# Nucleotide excision repair - Staphylococcus aureus subsp. aureus Mu3 (MRSA/hetero-VISA)
KEGG pathway saw03420
Organism: Staphylococcus aureus subsp. aureus Mu3 (MRSA/hetero-VISA) (Prokaryotes > Bacteria > Bacilli > Staphylococcus)
Genes are placed on KEGG's reference pathway by orthology. The organism may not use every step.
Class: Genetic Information Processing > Replication and repair

Nucleotide excision repair (NER) is a mechanism to recognize and repair bulky DNA damage caused by compounds, environmental carcinogens, and exposure to UV-light. In humans hereditary defects in the NER pathway are linked to at least three diseases: xeroderma pigmentosum (XP), Cockayne syndrome (CS), and trichothiodystrophy (TTD). The repair of damaged DNA involves at least 30 polypeptides within two different sub-pathways of NER known as transcription-coupled repair (TCR-NER) and global genome repair (GGR-NER). TCR refers to the expedited repair of lesions located in the actively transcribed strand of genes by RNA polymerase II (RNAP II). In GGR-NER the first step of damage recognition involves XPC-hHR23B complex together with XPE complex (in prokaryotes, uvrAB complex). The following steps of GGR-NER and TCR-NER are similar.

Genes:
- mfd (SAHV_0500): transcription-repair coupling factor [K03723; EC 5.6.2.4]
- uvrA (SAHV_0756): exinuclease ABC subunit A [K03701]
- uvrB (SAHV_0755): exinuclease ABC subunit B [K03702]
- uvrC (SAHV_1137): excinuclease ABC subunit C [K03703]
- pcrA (SAHV_1890): ATP-depentend DNA helicase [K03657; EC 5.6.2.4]
- SAHV_0410: hypothetical protein [K03657; EC 5.6.2.4]
- polA (SAHV_1676): DNA polymerase I [K02335; EC 2.7.7.7]
- dnlJ (SAHV_1889): DNA ligase [K01972; EC 6.5.1.2]
